# Folate biosynthesis - Chlamydia psittaci 08DC60
KEGG pathway cht00790
Organism: Chlamydia psittaci 08DC60 (Prokaryotes > Bacteria > Chlamydiota > Chlamydia)
The steps and any description are KEGG's general ones. This genome's genes are matched to them by orthology.
Class: Metabolism > Metabolism of cofactors and vitamins

## Tetrahydrofolate biosynthesis, mediated by ribA and trpF, GTP => THF (module M00840, partly present)
(1) GTP => 2,5-Diamino-6-(5-phospho-D-ribosylamino)pyrimidin-4(3H)-one. GTP + 4 H2O <=> Formate + 2,5-Diamino-6-(5-phospho-D-ribosylamino)pyrimidin-4(3H)-one + 2 Orthophosphate (R00425, EC 3.5.4.25). Catalysed by 3,4-dihydroxy 2-butanone 4-phosphate synthase / GTP cyclohydrolase II: ribB (CPS0D_0966).
(2) 2,5-Diamino-6-(5-phospho-D-ribosylamino)pyrimidin-4(3H)-one => Dihydroneopterin phosphate. Reaction R11072. No gene is listed for this step.
(3) Dihydroneopterin phosphate => 7,8-Dihydroneopterin. Reaction R04621. No gene is listed for this step.
(4) 7,8-Dihydroneopterin => 6-(Hydroxymethyl)-7,8-dihydropterin. 7,8-Dihydroneopterin <=> Glycolaldehyde + 6-(Hydroxymethyl)-7,8-dihydropterin (R03504, EC 4.1.2.25). Catalysed by 7,8-dihydroneopterin aldolase/epimerase/oxygenase: folB (CPS0D_1078).
(5) 6-(Hydroxymethyl)-7,8-dihydropterin => 6-Hydroxymethyl-7,8-dihydropterin diphosphate. ATP + 6-(Hydroxymethyl)-7,8-dihydropterin <=> AMP + 6-Hydroxymethyl-7,8-dihydropterin diphosphate (R03503, EC 2.7.6.3). Catalysed by 2-amino-4-hydroxy-6-hydroxymethyldihydropteridine diphosphokinase / dihydropteroate synthase: folK (CPS0D_1077).
(6) From the product of step 4: 6-(Hydroxymethyl)-7,8-dihydropterin => Dihydropteroate. 6-(Hydroxymethyl)-7,8-dihydropterin + 4-Aminobenzoate <=> Dihydropteroate + H2O (R03066, EC 2.5.1.15). Catalysed by 2-amino-4-hydroxy-6-hydroxymethyldihydropteridine diphosphokinase / dihydropteroate synthase: folK.
(7) From the product of step 5: 6-Hydroxymethyl-7,8-dihydropterin diphosphate => Dihydropteroate. 6-Hydroxymethyl-7,8-dihydropterin diphosphate + 4-Aminobenzoate <=> Diphosphate + Dihydropteroate (R03067, EC 2.5.1.15). Catalysed by 2-amino-4-hydroxy-6-hydroxymethyldihydropteridine diphosphokinase / dihydropteroate synthase: folK.
(8) Dihydropteroate => Dihydrofolate. ATP + Dihydropteroate + L-Glutamate <=> ADP + Orthophosphate + Dihydrofolate (R02237, EC 6.3.2.12, 6.3.2.17). Catalysed by dihydrofolate synthase / folylpolyglutamate synthase: CPS0D_1075.
(9) Dihydrofolate <=> Tetrahydrofolate. Tetrahydrofolate + NAD+ <=> Dihydrofolate + NADH + H+ (R00936, EC 1.5.1.3). Catalysed by dihydrofolate reductase: CPS0D_1076. Alternatively: Tetrahydrofolate + NADP+ <=> Dihydrofolate + NADPH + H+ (R00939, EC 1.5.1.3). Catalysed by dihydrofolate reductase: CPS0D_1076.

## Further reactions
* 7,8-Dihydroneopterin => 7,8-Dihydroxanthopterin. 7,8-Dihydroneopterin + Oxygen <=> 7,8-Dihydroxanthopterin + Formate + Glycolaldehyde (R11037, EC 1.13.11.81). Catalysed by 7,8-dihydroneopterin aldolase/epimerase/oxygenase: folB.
* 7,8-Dihydroneopterin <=> 7,8-Dihydromonapterin (R11073, EC 5.1.99.8). Catalysed by 7,8-dihydroneopterin aldolase/epimerase/oxygenase: folB.
* Dihydrofolate <=> Folate. Dihydrofolate + NAD+ <=> Folate + NADH + H+ (R02235, EC 1.5.1.3). Catalysed by dihydrofolate reductase: CPS0D_1076.
* Folate => Tetrahydrofolate. Tetrahydrofolate + 2 NAD+ <=> Folate + 2 NADH + 2 H+ (R00937, EC 1.5.1.3). Catalysed by dihydrofolate reductase: CPS0D_1076.
* Tetrahydrofolate <=> THF-L-glutamate. ATP + Tetrahydrofolate + L-Glutamate <=> ADP + Orthophosphate + THF-L-glutamate (R00942, EC 6.3.2.17). Catalysed by dihydrofolate synthase / folylpolyglutamate synthase: CPS0D_1075.
* Folate => Tetrahydrofolate. Tetrahydrofolate + 2 NADP+ <=> Folate + 2 NADPH + 2 H+ (R00940, EC 1.5.1.3). Catalysed by dihydrofolate reductase: CPS0D_1076.
* Dihydrofolate <=> Folate. Dihydrofolate + NADP+ <=> Folate + NADPH + H+ (R02236, EC 1.5.1.3). Catalysed by dihydrofolate reductase: CPS0D_1076.
* 7,8-Dihydrobiopterin => Tetrahydrobiopterin. Tetrahydrobiopterin + NADP+ <=> 7,8-Dihydrobiopterin + NADPH + H+ (R11765, EC 1.5.1.3). Catalysed by dihydrofolate reductase: CPS0D_1076.
* THF-polyglutamate <=> THF-polyglutamate. ATP + THF-polyglutamate(n) + L-Glutamate <=> ADP + Orthophosphate + THF-polyglutamate(n+1) (R04241, EC 6.3.2.17). Catalysed by dihydrofolate synthase / folylpolyglutamate synthase: CPS0D_1075.
